peptidoglycan maturation (meso-diaminopimelate containing) in an organism or community that the file does not name
Subsystem of filtered-Reactions.tbl (DriesClose/Validation-PaRMMoSaHN), a genome-scale metabolic model of an organism or community that the file does not name. It holds 5 reactions and 1 gene.

1. murein D,D-carboxypeptidase (murein5p5p) (periplasm) (rxn08892_c0), EC 3.4.16.4
   H2O + two linked disacharide pentapeptide murein units (uncrosslinked, middle of chain) <-> D-Alanine + two linked disacharide pentapeptide and tetrapeptide murein units (uncrosslinked, middle of chain)  (cytosol)
   Genes: OCPOBL_00045

2. murein D,D-carboxypeptidase (murein5px4p) (periplasm) (rxn08890_c0), EC 3.4.16.4
   D-Alanine + two disacharide linked murein units, tetrapeptide corsslinked tetrapeptide (A2pm->D-ala) (middle of chain) -> H2O + two disacharide linked murein units, pentapeptide crosslinked tetrapeptide (A2pm->D-ala) (middle of chain)  (cytosol)
   Genes: OCPOBL_00045

3. murein D,D-carboxypeptidase (murein5px4px4p) (periplasm) (rxn08891_c0), EC 3.4.16.4
   D-Alanine + three disacharide linked murein units (tetrapeptide crosslinked tetrapeptide (A2pm->D-ala) & tetrapeptide corsslinked tetrapeptide (A2pm->D-ala)) (middle of chain) -> H2O + three disacharide linked murein units (pentapeptide crosslinked tetrapeptide (A2pm->D-ala) tetrapeptide corsslinked tetrapeptide (A2pm->D-ala)) (middle of chain)  (cytosol)
   Genes: OCPOBL_00045

4. murein D,D-carboxypeptidase (murein5p4p) (periplasm) (rxn08893_c0), EC 3.4.16.4
   H2O + two linked disacharide pentapeptide and tetrapeptide murein units (uncrosslinked, middle of chain) <-> D-Alanine + two linked disacharide tetrapeptide murein units (uncrosslinked, middle of chain)  (cytosol)
   Genes: OCPOBL_00045

5. murein D,D-carboxypeptidase (murein5p3p) (periplasm) (rxn08894_c0), EC 3.4.16.4
   H2O + two linked disacharide pentapeptide and tripeptide murein units (uncrosslinked, middle of chain) <-> D-Alanine + two linked disacharide tetrapeptide and tripeptide murein units (uncrosslinked, middle of chain)  (cytosol)
   Genes: OCPOBL_00045